Glycine, serine and threonine metabolism - Rhodopseudomonas palustris BisA53
KEGG pathway rpe00260
Organism: Rhodopseudomonas palustris BisA53 (Prokaryotes > Bacteria > Alphaproteobacteria > Rhodopseudomonas)
Genes are placed on KEGG's reference pathway by orthology. The organism may not use every step.
Class: Metabolism > Amino acid metabolism

[Threonine biosynthesis, aspartate => homoserine => threonine (module M00018, complete in this genome)]
Step 1: L-Aspartate => 4-Phospho-L-aspartate. ATP + L-Aspartate <=> ADP + 4-Phospho-L-aspartate (R00480, EC 2.7.2.4). Catalysed by aspartate kinase: RPE_0158.
Step 2: 4-Phospho-L-aspartate => L-Aspartate 4-semialdehyde. L-Aspartate 4-semialdehyde + Orthophosphate + NADP+ <=> 4-Phospho-L-aspartate + NADPH + H+ (R02291, EC 1.2.1.11). Catalysed by aspartate-semialdehyde dehydrogenase: RPE_0484.
Step 3: L-Aspartate 4-semialdehyde <=> L-Homoserine. L-Homoserine + NAD+ <=> L-Aspartate 4-semialdehyde + NADH + H+ (R01773, EC 1.1.1.3). Catalysed by homoserine dehydrogenase: RPE_2937. Alternatively: L-Homoserine + NADP+ <=> L-Aspartate 4-semialdehyde + NADPH + H+ (R01775, EC 1.1.1.3). Catalysed by homoserine dehydrogenase: RPE_2937.
Step 4: L-Homoserine => O-Phospho-L-homoserine. ATP + L-Homoserine <=> ADP + O-Phospho-L-homoserine (R01771, EC 2.7.1.39). Catalysed by homoserine kinase type II: RPE_4129.
Step 5: O-Phospho-L-homoserine => L-Threonine. O-Phospho-L-homoserine + H2O <=> L-Threonine + Orthophosphate (R01466, EC 4.2.3.1). Catalysed by threonine synthase: RPE_4759.

[Serine biosynthesis, glycerate-3P => serine (module M00020, complete in this genome)]
Step 1: 3-Phospho-D-glycerate <=> 3-Phosphonooxypyruvate. 3-Phospho-D-glycerate + NAD+ <=> 3-Phosphonooxypyruvate + NADH + H+ (R01513, EC 1.1.1.95). Catalysed by D-3-phosphoglycerate dehydrogenase / 2-oxoglutarate reductase: RPE_4160.
Step 2: 3-Phosphonooxypyruvate <=> O-Phospho-L-serine. O-Phospho-L-serine + 2-Oxoglutarate <=> 3-Phosphonooxypyruvate + L-Glutamate (R04173, EC 2.6.1.52). Catalysed by phosphoserine aminotransferase: RPE_4161.
Step 3: O-Phospho-L-serine => L-Serine. O-Phospho-L-serine + H2O <=> L-Serine + Orthophosphate (R00582, EC 3.1.3.3). Catalysed by phosphoserine phosphatase: RPE_2185.

[Glycine cleavage system (module M00621, complete in this genome)]
Step 1: Glycine + Lipoylprotein <=> [Protein]-S8-aminomethyldihydrolipoyllysine + CO2 (R03425, EC 1.4.4.2). Catalysed by glycine cleavage system P protein (glycine dehydrogenase): RPE_1595.
Step 2: [Protein]-S8-aminomethyldihydrolipoyllysine + Tetrahydrofolate <=> Dihydrolipoylprotein + 5,10-Methylenetetrahydrofolate + Ammonia (R04125, EC 2.1.2.10). Catalysed by glycine cleavage system T protein (aminomethyltransferase): RPE_1597.
Step 3: Dihydrolipoylprotein => Lipoylprotein. Dihydrolipoylprotein + NAD+ <=> Lipoylprotein + NADH + H+ (R03815, EC 1.8.1.4). Catalysed by dihydrolipoyl dehydrogenase: RPE_0290, RPE_2618.
Step 4: From the substrate of step 2: Glycine + Tetrahydrofolate => Ammonia + 5,10-Methylenetetrahydrofolate. Glycine + Tetrahydrofolate + NAD+ <=> 5,10-Methylenetetrahydrofolate + Ammonia + CO2 + NADH + H+ (R01221, EC 1.4.1.27). Catalysed by glycine cleavage system P protein (glycine dehydrogenase): RPE_1595; dihydrolipoyl dehydrogenase: RPE_0290, RPE_2618; glycine cleavage system T protein (aminomethyltransferase): RPE_1597; glycine cleavage system H protein: RPE_1596.

[Further reactions]
* Glycine <=> L-Serine. 5,10-Methylenetetrahydrofolate + Glycine + H2O <=> Tetrahydrofolate + L-Serine (R00945, EC 2.1.2.1). Catalysed by glycine hydroxymethyltransferase: RPE_2808.
* L-Serine => Pyruvate. L-Serine <=> Pyruvate + Ammonia (R00220, EC 4.3.1.19). Catalysed by threonine dehydratase: RPE_1467, RPE_2188.
* L-Threonine <=> Glycine. L-Threonine <=> Glycine + Acetaldehyde (R00751, EC 4.1.2.48). Catalysed by threonine aldolase: RPE_1630.
* Aminoacetone => Methylglyoxal. Aminoacetone + H2O + Oxygen <=> Methylglyoxal + Ammonia + Hydrogen peroxide (R02529, EC 1.4.3.4). Catalysed by monoamine oxidase: RPE_0041.
* Glycine <=> Glyoxylate. Glycine + 2-Oxoglutarate <=> Glyoxylate + L-Glutamate (R00372, EC 2.6.1.44). Catalysed by alanine-glyoxylate transaminase / serine-glyoxylate transaminase / serine-pyruvate transaminase: RPE_0897.
* Glycine => 5-Aminolevulinate. Succinyl-CoA + Glycine <=> 5-Aminolevulinate + CoA + CO2 (R00830, EC 2.3.1.37). Catalysed by 5-aminolevulinate synthase: RPE_1359, RPE_4787.
* Glycine <=> L-Allothreonine. L-Allothreonine <=> Glycine + Acetaldehyde (R06171, EC 4.1.2.48). Catalysed by threonine aldolase: RPE_1630.
* L-Threonine => 2-Oxobutanoate. L-Threonine <=> 2-Oxobutanoate + Ammonia (R00996, EC 4.3.1.19). Catalysed by threonine dehydratase: RPE_1467, RPE_2188.
* L-Serine <=> Hydroxypyruvate. L-Serine + Pyruvate <=> Hydroxypyruvate + L-Alanine (R00585, EC 2.6.1.51). Catalysed by alanine-glyoxylate transaminase / serine-glyoxylate transaminase / serine-pyruvate transaminase: RPE_0897.
* L-Serine <=> Glycine. L-Serine + Glyoxylate <=> Hydroxypyruvate + Glycine (R00588, EC 2.6.1.45). Catalysed by alanine-glyoxylate transaminase / serine-glyoxylate transaminase / serine-pyruvate transaminase: RPE_0897.
* L-Serine => Phosphatidylserine. CDP-diacylglycerol + L-Serine <=> CMP + Phosphatidylserine (R01800, EC 2.7.8.8). Catalysed by CDP-diacylglycerol---serine O-phosphatidyltransferase: RPE_2009.
* L-Serine => L-Tryptophan. L-Serine + Indoleglycerol phosphate <=> L-Tryptophan + D-Glyceraldehyde 3-phosphate + H2O (R02722, EC 4.2.1.20). Catalysed by tryptophan synthase alpha chain: RPE_0455; tryptophan synthase beta chain: RPE_0454; tryptophan synthase beta chain: RPE_0770.
* D-Glycerate => 2-Phospho-D-glycerate. D-Glycerate + ATP <=> 2-Phospho-D-glycerate + ADP (R08572, EC 2.7.1.165). Catalysed by glycerate 2-kinase: RPE_3720.
* 2-Phospho-D-glycerate <=> 3-Phospho-D-glycerate (R01518, EC 5.4.2.11). Catalysed by 2,3-bisphosphoglycerate-dependent phosphoglycerate mutase: RPE_0342.

[Modules complete in this genome]
* Serine biosynthesis, glycerate-3P => serine (M00020)
* Threonine biosynthesis, aspartate => homoserine => threonine (M00018)
* Glycine cleavage system (M00621)
